KBase model GCF_000332115.1: Fatty acid biosynthesis
Organism: Nonlabens dokdonensis DSW-6
29 reactions and 24 genes.
The model file names no subsystems; reactions are grouped by the subsystem or pathway that their identifiers have in BiGG, VMH, KEGG or MetaCyc, so a group may be only a fragment of its pathway.

1. biotin-carboxyl-carrier-protein:carbon-dioxide ligase (ADP-forming), EC 6.3.4.14
   ATP + H2CO3 + Holo-[carboxylase] <-> ADP + Phosphate + H+ + Carboxybiotin-carboxyl-carrier protein  (cytosol)
   Genes: DDD_RS05785 and DDD_RS05780
   KEGG R04385

2. Dodecanoyl-[acyl-carrier protein]:malonyl-CoA C-acyltransferase(decarboxylating, oxoacyl- and enoyl-reducing), EC 1.3.1.9, 2.3.1.86
   NADH + 2 H+ + (2E)-Dodecenoyl-[acp] -> NAD + Dodecanoyl-ACP  (cytosol)
   Genes: DDD_RS17030
   KEGG R04724

3. dodecanoyl-[acyl-carrier-protein]:malonyl-[acyl-carrier-protein] C-acyltransferase (decarboxylating), EC 2.3.1.179, 2.3.1.180, 2.3.1.41
   Dodecanoyl-ACP + Malonyl-acyl-carrierprotein- -> CO2 + 3-oxotetradecanoyl-acp + ACP  (cytosol)
   Genes: (DDD_RS05650 and DDD_RS06010 and DDD_RS09995 and DDD_RS11715 and DDD_RS05790) or DDD_RS14910
   KEGG R04726

4. (3R)-3-Hydroxytetradecanoyl-[acyl-carrier-protein]:NADP+ oxidoreductase, EC 1.1.1.100, 2.3.1.85, 2.3.1.86
   NADP + HMA <-> NADPH + 3-oxotetradecanoyl-acp  (cytosol)
   Genes: DDD_RS13670 and DDD_RS07450 and DDD_RS09785
   KEGG R04566

5. [Acyl-carrier-protein] acetyltransferase
   CoA + H+ + hexadecanoyl-acp <-> Palmitoyl-CoA + ACP  (cytosol)
   Genes: DDD_RS08185

6. Malonyl-CoA:[acyl-carrier-protein] S-malonyltransferase, EC 2.3.1.39, 2.3.1.85, 2.3.1.86
   H+ + Malonyl-CoA + ACP <-> CoA + Malonyl-acyl-carrierprotein-  (cytosol)
   Genes: DDD_RS08185
   KEGG R01626

7. butyryl-[acyl-carrier protein]:malonyl-[acyl-carrier-protein] C-acyltransferase (decarboxylating), EC 2.3.1.179, 2.3.1.180, 2.3.1.41
   Butyryl-ACP + Malonyl-acyl-carrierprotein- -> CO2 + 3-Oxohexanoyl-[acp] + ACP  (cytosol)
   Genes: (DDD_RS05790 and DDD_RS06010 and DDD_RS09995 and DDD_RS11715 and DDD_RS05650) or DDD_RS14910
   KEGG R04952

8. (3R)-3-Hydroxyhexanoyl-[acyl-carrier-protein]:NADP+ oxidoreductase, EC 1.1.1.100, 2.3.1.85, 2.3.1.86
   NADP + D-3-Hydroxyhexanoyl-[acp] <-> NADPH + 3-Oxohexanoyl-[acp]  (cytosol)
   Genes: DDD_RS13670 and DDD_RS07450 and DDD_RS09785
   KEGG R04953

9. acetyl-CoA:[acyl-carrier-protein] S-acetyltransferase, EC 2.3.1.179, 2.3.1.180, 2.3.1.38
   Acetyl-CoA + ACP <-> CoA + Acetyl-ACP  (cytosol)
   Genes: DDD_RS05790 and DDD_RS06010 and DDD_RS09995 and DDD_RS11715 and DDD_RS05650
   KEGG R01624

10. Acyl-[acyl-carrier-protein]:malonyl-[acyl-carrier-protein] C-acyltransferase (decarboxylating), EC 2.3.1.179, 2.3.1.180, 2.3.1.41
   Malonyl-acyl-carrierprotein- + Acetyl-ACP -> CO2 + Acetoacetyl-ACP + ACP  (cytosol)
   Genes: (DDD_RS05650 and DDD_RS06010 and DDD_RS09995 and DDD_RS11715 and DDD_RS05790) or DDD_RS14910
   KEGG R04355

11. (3R)-3-Hydroxybutanoyl-[acyl-carrier protein]:NADP+ oxidoreductase, EC 1.1.1.100, 2.3.1.85, 2.3.1.86
   NADP + (R)-3-Hydroxybutanoyl-[acyl-carrier protein] <-> NADPH + Acetoacetyl-ACP  (cytosol)
   Genes: DDD_RS13670 and DDD_RS07450 and DDD_RS09785
   KEGG R04533

12. fatty-acyl-ACP synthase (n-C14:0ACP), mitochondrial
   H2O + 2 NADP + CO2 + Myristoyl-ACP + ACP -> 2 NADPH + 2 H+ + Dodecanoyl-ACP + Malonyl-acyl-carrierprotein-  (cytosol)

13. hexanoyl-[acyl-carrier protein]:malonyl-[acyl-carrier-protein] C-acyltransferase (decarboxylating), EC 2.3.1.179, 2.3.1.180, 2.3.1.41
   H+ + Hexanoyl-ACP + Malonyl-acyl-carrierprotein- -> CO2 + 3-oxooctanoyl-acp + ACP  (cytosol)
   Genes: (DDD_RS05650 and DDD_RS06010 and DDD_RS09995 and DDD_RS11715 and DDD_RS05790) or DDD_RS14910
   KEGG R04957

14. (3R)-3-Hydroxyoctanoyl-[acyl-carrier-protein]:NADP+ oxidoreductase, EC 1.1.1.100, 2.3.1.85, 2.3.1.86
   NADP + (R)-3-Hydroxyoctanoyl-[acyl-carrier protein] <-> NADPH + H+ + 3-oxooctanoyl-acp  (cytosol)
   Genes: DDD_RS13670 and DDD_RS07450 and DDD_RS09785
   KEGG R04536

15. Decanoyl-[acyl-carrier protein]:malonyl-[acyl-carrier-protein] C-acyltransferase (decarboxylating), EC 2.3.1.179, 2.3.1.180, 2.3.1.41
   Decanoyl-ACP + Malonyl-acyl-carrierprotein- -> CO2 + 3-oxododecanoyl-acp + ACP  (cytosol)
   Genes: (DDD_RS05790 and DDD_RS06010 and DDD_RS09995 and DDD_RS11715 and DDD_RS05650) or DDD_RS14910
   KEGG R04963

16. (3R)-3-Hydroxydodecanoyl-[acyl-carrier-protein]:NADP+ oxidoreductase, EC 1.1.1.100, 2.3.1.85, 2.3.1.86
   NADP + D-3-Hydroxydodecanoyl-[acp] <-> NADPH + 3-oxododecanoyl-acp  (cytosol)
   Genes: DDD_RS13670 and DDD_RS07450 and DDD_RS09785
   KEGG R04964

17. Tetradecanoyl-[acyl-carrier protein]:malonyl-[acyl-carrier-protein] C-acyltransferase (decarboxylating), EC 2.3.1.179, 2.3.1.180, 2.3.1.41
   Myristoyl-ACP + Malonyl-acyl-carrierprotein- -> CO2 + 3-oxohexadecanoyl-acp + ACP  (cytosol)
   Genes: (DDD_RS05650 and DDD_RS06010 and DDD_RS09995 and DDD_RS11715 and DDD_RS05790) or DDD_RS14910
   KEGG R04968

18. (3R)-3-Hydroxypalmitoyl-[acyl-carrier-protein]:NADP+ oxidoreductase, EC 1.1.1.100, 2.3.1.85, 2.3.1.86
   NADP + R-3-hydroxypalmitoyl-acyl-carrierprotein- <-> NADPH + 3-oxohexadecanoyl-acp  (cytosol)
   Genes: DDD_RS13670 and DDD_RS07450 and DDD_RS09785
   KEGG R04543

19. Octanoyl-[acyl-carrier protein]:malonyl-[acyl-carrier-protein] C-acyltransferase (decarboxylating), EC 2.3.1.179, 2.3.1.180, 2.3.1.41
   Octanoyl-ACP + Malonyl-acyl-carrierprotein- -> CO2 + 3-oxodecanoyl-acp + ACP  (cytosol)
   Genes: (DDD_RS05790 and DDD_RS06010 and DDD_RS09995 and DDD_RS11715 and DDD_RS05650) or DDD_RS14910
   KEGG R04960

20. (3R)-3-Hydroxydecanoyl-[acyl-carrier-protein]:NADP+ oxidoreductase, EC 1.1.1.100, 2.3.1.85, 2.3.1.86
   NADP + (R)-3-Hydroxydecanoyl-[acyl-carrier protein] <-> NADPH + H+ + 3-oxodecanoyl-acp  (cytosol)
   Genes: DDD_RS13670 and DDD_RS07450 and DDD_RS09785
   KEGG R04534

21. Decanoyl-[acyl-carrier protein]:malonyl-CoA C-acyltransferase(decarboxylating, oxoacyl- and enoyl-reducing), EC 1.3.1.9, 2.3.1.86
   NADH + 2 H+ + (2E)-Decenoyl-[acp] -> NAD + Decanoyl-ACP  (cytosol)
   Genes: DDD_RS17030
   KEGG R04961

22. Butyryl-[acyl-carrier protein]:malonyl-CoA C-acyltransferase(decarboxylating, oxoacyl- and enoyl-reducing), EC 1.3.1.9, 2.3.1.86
   NADH + 2 H+ + But-2-enoyl-[acyl-carrier protein] -> NAD + Butyryl-ACP  (cytosol)
   Genes: DDD_RS17030
   KEGG R04429

23. rxn07579, EC 1.3.1.-, 1.3.1.9
   NADH + H+ + (2E)-Octadecenoyl-[acp] <-> NAD + Stearoyl-[acyl-carrier protein]  (cytosol)
   Genes: DDD_RS17030
   KEGG R07765

24. fatty-acid--CoA ligase (hexadecenoate), peroxisomal
   ATP + CoA + hexadecenoate -> PPi + AMP + Hexadecenoyl-CoA  (cytosol)
   Genes: DDD_RS00765 and DDD_RS00780 and DDD_RS00750 and DDD_RS00740 and DDD_RS00770 and DDD_RS00755 and DDD_RS00795 and DDD_RS14315 and DDD_RS00760 and DDD_RS00785 and DDD_RS17175

25. Octanoyl-[acyl-carrier protein]:malonyl-CoA C-acyltransferase(decarboxylating, oxoacyl- and enoyl-reducing), EC 1.3.1.9, 2.3.1.86
   NADH + H+ + (2E)-Octenoyl-[acp] -> NAD + Octanoyl-ACP  (cytosol)
   Genes: DDD_RS17030
   KEGG R04958

26. Palmitate:CoA ligase (AMP-forming), EC 6.2.1.3
   ATP + CoA + Palmitate -> PPi + AMP + H+ + Palmitoyl-CoA  (cytosol)
   Genes: DDD_RS00765 and DDD_RS00780 and DDD_RS00750 and DDD_RS00740 and DDD_RS00770 and DDD_RS00755 and DDD_RS14315 and DDD_RS00795 and DDD_RS00760 and DDD_RS00785 and DDD_RS17175
   KEGG R01280

27. Hexadecanoyl-[acyl-carrier protein]:malonyl-CoA C-acyltransferase(decarboxylating, oxoacyl- and enoyl-reducing), EC 1.3.1.9, 2.3.1.86
   NADH + H+ + (2E)-Hexadecenoyl-[acp] -> NAD + hexadecanoyl-acp  (cytosol)
   Genes: DDD_RS17030
   KEGG R04969

28. Tetradecanoyl-[acyl-carrier protein]:malonyl-CoA C-acyltransferase(decarboxylating, oxoacyl- and enoyl-reducing), EC 1.3.1.9, 2.3.1.86
   NADH + 2 H+ + (2E)-Tetradecenoyl-[acp] -> NAD + Myristoyl-ACP  (cytosol)
   Genes: DDD_RS17030
   KEGG R04966

29. Hexanoyl-[acyl-carrier protein]:malonyl-CoA C-acyltransferase(decarboxylating, oxoacyl- and enoyl-reducing), EC 1.3.1.9, 2.3.1.86
   NADH + H+ + (2E)-Hexenoyl-[acp] -> NAD + Hexanoyl-ACP  (cytosol)
   Genes: DDD_RS17030
   KEGG R04955

Genes: DDD_RS05790, DDD_RS06010, DDD_RS09995, DDD_RS11715, DDD_RS05650, DDD_RS14910, DDD_RS05785, DDD_RS05780, DDD_RS17030, DDD_RS08185, DDD_RS13670, DDD_RS07450, DDD_RS09785, DDD_RS00765, DDD_RS00780, DDD_RS00750, DDD_RS00740, DDD_RS00770, DDD_RS00755, DDD_RS00795, DDD_RS14315, DDD_RS00760, DDD_RS00785, DDD_RS17175